One subsystem of Path2Models BMID000000141874, a genome-scale metabolic model of Sphaerobacter thermophilus (strain DSM 20745 / S 6022): 27 reactions and 56 genes.
The model assigns no subsystems; reactions are grouped by the KEGG pathway of their KEGG reaction, so a group may be only a fragment of its pathway. Arrows are two-way because the pipeline did not curate directions.

1. selenophosphate:L-seryl-tRNASec selenium transferase, EC 2.9.1.1
   H(+) + phosphate + L-selenocysteinyl-tRNA(Sec) <-> selenophosphate + L-seryl-tRNA(Sec)  (intracellular)
   Genes: Sthe_0695 or MetaCyc_GHJN_704_MONOMER

2. L-serine:tRNASec ligase (AMP-forming), EC 6.1.1.11
   H(+) + ATP + L-serine + tRNA(Sec) <-> diphosphate(3-) + AMP + L-seryl-tRNA(Sec)  (intracellular)
   Genes: Sthe_1627 or MetaCyc_GHJN_1677_MONOMER

3. L-glutamate:tRNA(Glu) ligase (AMP-forming), EC 6.1.1.17, 6.1.1.24
   ATP + L-glutamate + tRNA(Glu) <-> diphosphate(3-) + AMP + L-glutamyl-tRNA(Glu)  (intracellular)
   Genes: Sthe_2093 or MetaCyc_GHJN_2148_MONOMER

4. Glu-tRNA(Gln):L-glutamine amido-ligase(ADP-forming), EC 6.3.5.7
   H2O + ATP + L-glutamine zwitterion + L-glutamyl-tRNA(Glu) <-> 2 H(+) + ADP + L-glutamate + Gln-tRNA(Gln) + phosphate  (intracellular)
   Genes: Sthe_0907 or Sthe_1649 or Sthe_1822 or Sthe_1927 or Sthe_1928 or Sthe_2520 or MetaCyc_GHJN_1701_MONOMER or MetaCyc_GHJN_1982_MONOMER or MetaCyc_GHJN_1983_MONOMER

5. L-Glutamine:tRNA(Gln) ligase (AMP-forming), EC 6.1.1.18
   H(+) + diphosphate(3-) + AMP + Gln-tRNA(Gln) <-> ATP + L-glutamine zwitterion + tRNA(Gln)  (intracellular)

6. Asp-tRNA(Asn):L-glutamine amido-ligase (ADP-forming), EC 6.3.5.6
   H2O + ATP + L-glutamine zwitterion + L-aspartyl-tRNA(Asn) <-> 2 H(+) + ADP + L-glutamate + Asn-tRNA(Asn) + phosphate  (intracellular)
   Genes: Sthe_0907 or Sthe_1649 or Sthe_1822 or Sthe_1927 or Sthe_1928 or Sthe_2520 or MetaCyc_GHJN_1701_MONOMER or MetaCyc_GHJN_1982_MONOMER or MetaCyc_GHJN_1983_MONOMER

7. L-Asparagine:tRNA(Asn) ligase (AMP-forming), EC 6.1.1.22
   H(+) + diphosphate(3-) + AMP + Asn-tRNA(Asn) <-> L-asparagine zwitterion + ATP + tRNA(Asn)  (intracellular)

8. L-Aspartate:tRNAAsp ligase (AMP-forming), EC 6.1.1.-, 6.1.1.23
   ATP + L-aspartate(1-) + tRNA(Asn) <-> diphosphate(3-) + AMP + L-aspartyl-tRNA(Asn)  (intracellular)

9. L-Aspartate:tRNA(Asp) ligase (AMP-forming), EC 6.1.1.12, 6.1.1.23
   ATP + L-aspartate(1-) + tRNA(Asp) <-> diphosphate(3-) + AMP + L-aspartyl-tRNA(Asn)  (intracellular)
   Genes: Sthe_1221 or MetaCyc_GHJN_1248_MONOMER

10. L-Isoleucine:tRNA(Ile) ligase (AMP-forming), EC 6.1.1.5
   H(+) + diphosphate(3-) + AMP + L-isoleucyl-tRNA(Ile) <-> L-isoleucine zwitterion + ATP + tRNA(Ile)  (intracellular)
   Genes: Sthe_0337 or MetaCyc_GHJN_337_MONOMER

11. L-Histidine:tRNA(His) ligase (AMP-forming), EC 6.1.1.21
   H(+) + diphosphate(3-) + AMP + L-histidyl-tRNA(His) <-> L-histidine zwitterion + ATP + tRNA(His)  (intracellular)
   Genes: Sthe_0476 or Sthe_1674 or MetaCyc_GHJN_477_MONOMER or MetaCyc_GHJN_1726_MONOMER

12. L-Phenylalanine:tRNA(Ala) ligase (AMP-forming), EC 6.1.1.20
   H(+) + diphosphate(3-) + AMP + L-phenylalanyl-tRNA(Phe) <-> ATP + tRNA(Phe) + L-phenylalanine  (intracellular)
   Genes: Sthe_1669 or Sthe_1670 or MetaCyc_GHJN_1721_MONOMER or MetaCyc_GHJN_1722_MONOMER

13. L-Arginine:tRNA(Arg) ligase (AMP-forming), EC 6.1.1.19
   2 H(+) + diphosphate(3-) + AMP + Arg-tRNA(Arg) <-> ATP + L-argininium(1+) + tRNA(Arg)  (intracellular)
   Genes: Sthe_2292 or MetaCyc_GHJN_2347_MONOMER

14. L-Cysteine:tRNA(Cys) ligase (AMP-forming), EC 6.1.1.16
   H(+) + ATP + L-cysteine zwitterion + tRNA(Cys) <-> diphosphate(3-) + AMP + L-cysteinyl-tRNA(Cys)  (intracellular)
   Genes: Sthe_1593 or MetaCyc_GHJN_123_MONOMER or MetaCyc_GHJN_3579_MONOMER or MetaCyc_GHJN_1639_MONOMER

15. glycine:tRNA(Gly) ligase (AMP-forming), EC 6.1.1.14
   H(+) + diphosphate(3-) + AMP + glycyl-tRNA(Gly) <-> glycine + ATP + tRNA(Gly)  (intracellular)
   Genes: Sthe_0466 or MetaCyc_GHJN_467_MONOMER

16. L-Serine:tRNA(Ser) ligase (AMP-forming), EC 6.1.1.11
   H(+) + diphosphate(3-) + AMP + L-seryl-tRNA(Ser) <-> ATP + L-serine + tRNA(Ser)  (intracellular)
   Genes: Sthe_1627 or MetaCyc_GHJN_1677_MONOMER

17. L-Methionine:tRNAMet ligase (AMP-forming), EC 6.1.1.10
   H(+) + diphosphate(3-) + AMP + Met-tRNA(Met) <-> ATP + L-methionine zwitterion + tRNA(Met)  (intracellular)
   Genes: Sthe_2646 or Sthe_2647 or MetaCyc_GHJN_2701_MONOMER or MetaCyc_GHJN_2702_MONOMER

18. L-Valine:tRNAVal ligase (AMP-forming), EC 6.1.1.9
   H(+) + diphosphate(3-) + AMP + L-valyl-tRNA(Val) <-> L-valine zwitterion + ATP + tRNA(Val)  (intracellular)
   Genes: Sthe_1612 or MetaCyc_GHJN_1662_MONOMER

19. L-Alanine:tRNA(Ala) ligase (AMP-forming), EC 6.1.1.7
   H(+) + diphosphate(3-) + AMP + Ala-tRNA(Ala) <-> ATP + L-alanine zwitterion + tRNA(Ala)  (intracellular)
   Genes: Sthe_1558 or MetaCyc_GHJN_1601_MONOMER

20. L-Lysine:tRNALys ligase (AMP-forming), EC 6.1.1.6
   H(+) + ATP + L-lysinium(1+) + MNXM95609 <-> diphosphate(3-) + AMP + L-lysyl-tRNA(Lys)  (intracellular)
   Genes: Sthe_1110 or MetaCyc_GHJN_1133_MONOMER

21. L-Leucine:tRNA(Leu) ligase (AMP-forming), EC 6.1.1.4
   H(+) + diphosphate(3-) + AMP + Leu-tRNA(Leu) <-> L-leucine zwitterion + ATP + tRNA(Leu)  (intracellular)
   Genes: Sthe_1438 or MetaCyc_GHJN_1476_MONOMER

22. L-Threonine:tRNA(Thr) ligase (AMP-forming), EC 6.1.1.3
   H(+) + diphosphate(3-) + AMP + L-threonyl-tRNA(Thr) <-> L-threonine zwitterion + ATP + tRNA(Thr)  (intracellular)
   Genes: Sthe_0456 or MetaCyc_GHJN_456_MONOMER

23. L-Tryptophan -tRNA(Trp) ligase (AMP-forming), EC 6.1.1.2
   H(+) + diphosphate(3-) + AMP + L-tryptophyl-tRNA(Trp) <-> ATP + tRNA(Trp) + L-tryptophan zwitterion  (intracellular)
   Genes: Sthe_3196 or MetaCyc_GHJN_3257_MONOMER

24. L-Tyrosine:tRNA(Tyr) ligase (AMP-forming), EC 6.1.1.1
   H(+) + diphosphate(3-) + AMP + L-tyrosyl-tRNA(Tyr) <-> ATP + L-tyrosine zwitterion + tRNA(Tyr)  (intracellular)
   Genes: Sthe_1262 or MetaCyc_GHJN_1290_MONOMER

25. L-proline:tRNA(Pro) ligase (AMP-forming), EC 6.1.1.15
   H(+) + diphosphate(3-) + AMP + L-prolyl-tRNA(Pro) <-> L-proline + ATP + tRNA(Pro)  (intracellular)
   Genes: Sthe_1342 or MetaCyc_GHJN_1377_MONOMER

26. L-Glutamate:tRNA(Gln) ligase (AMP-forming), EC 6.1.1.24
   H(+) + ATP + tRNA(Gln) + L-glutamate <-> diphosphate(3-) + AMP + L-glutamyl-tRNA(Glu)  (intracellular)
   Genes: MetaCyc_GHJN_2148_MONOMER

27. 10-Formyltetrahydrofolate:L-methionyl-tRNA N-formyltransferase, EC 2.1.2.9
   (6S)-5,6,7,8-tetrahydrofolate + N-formylmethionyl-tRNA(fMet) <-> 10-formyltetrahydrofolate(2-) + Met-tRNA(Met)  (intracellular)
   Genes: Sthe_1176

Genes: Sthe_0695, MetaCyc_GHJN_704_MONOMER, Sthe_1176, Sthe_2093, MetaCyc_GHJN_2148_MONOMER, Sthe_0337, MetaCyc_GHJN_337_MONOMER, Sthe_0476, Sthe_1674, MetaCyc_GHJN_477_MONOMER, MetaCyc_GHJN_1726_MONOMER, Sthe_1669, Sthe_1670, MetaCyc_GHJN_1721_MONOMER, MetaCyc_GHJN_1722_MONOMER, Sthe_2292, MetaCyc_GHJN_2347_MONOMER, Sthe_1593, MetaCyc_GHJN_123_MONOMER, MetaCyc_GHJN_3579_MONOMER, MetaCyc_GHJN_1639_MONOMER, Sthe_0466, MetaCyc_GHJN_467_MONOMER, Sthe_1221, MetaCyc_GHJN_1248_MONOMER, Sthe_1627, MetaCyc_GHJN_1677_MONOMER, Sthe_2646, Sthe_2647, MetaCyc_GHJN_2701_MONOMER, MetaCyc_GHJN_2702_MONOMER, Sthe_1612, MetaCyc_GHJN_1662_MONOMER, Sthe_1558, MetaCyc_GHJN_1601_MONOMER, Sthe_1110, MetaCyc_GHJN_1133_MONOMER, Sthe_1438, MetaCyc_GHJN_1476_MONOMER, Sthe_0456, MetaCyc_GHJN_456_MONOMER, Sthe_3196, MetaCyc_GHJN_3257_MONOMER, Sthe_1262, MetaCyc_GHJN_1290_MONOMER, Sthe_1342, MetaCyc_GHJN_1377_MONOMER, Sthe_0907, Sthe_1649, Sthe_1822, Sthe_1927, Sthe_1928, Sthe_2520, MetaCyc_GHJN_1701_MONOMER, MetaCyc_GHJN_1982_MONOMER, MetaCyc_GHJN_1983_MONOMER

Subsystem: Aminoacyl-tRNA biosynthesis